A KEGG organism pathway
Organism: Francisella tularensis subsp. holarctica LVS (Prokaryotes > Bacteria > other Gammaproteobacteria > Francisella)
Genes are placed on KEGG's reference pathway by orthology. The organism may not use every step.

Reaction sequence 1 (genes listed for only part of it):
Step 1: L-Glutamate => L-Glutamyl-tRNA(Glu). tRNA(Glu) + L-Glutamate + ATP <=> L-Glutamyl-tRNA(Glu) + Diphosphate + AMP (R05578, EC 6.1.1.17). Catalysed by glutamyl-tRNA synthetase: FTL_0218.
Step 2: L-Glutamyl-tRNA(Glu) => (S)-4-Amino-5-oxopentanoate. L-Glutamyl-tRNA(Glu) + NADPH + H+ <=> (S)-4-Amino-5-oxopentanoate + tRNA(Glu) + NADP+ (R04109, EC 1.2.1.70). Catalysed by glutamyl-tRNA reductase: FTL_1722.
Step 3: (S)-4-Amino-5-oxopentanoate => 5-Aminolevulinate. 5-Aminolevulinate <=> (S)-4-Amino-5-oxopentanoate (R02272, EC 5.4.3.8). Catalysed by glutamate-1-semialdehyde 2,1-aminomutase: FTL_1283.
Step 4: 5-Aminolevulinate => Porphobilinogen. 2 5-Aminolevulinate <=> Porphobilinogen + 2 H2O (R00036, EC 4.2.1.24). Catalysed by porphobilinogen synthase: FTL_1602.
Step 5: Porphobilinogen => Hydroxymethylbilane. 4 Porphobilinogen + H2O <=> Hydroxymethylbilane + 4 Ammonia (R00084, EC 2.5.1.61). Catalysed by hydroxymethylbilane synthase: FTL_0140.
Step 6: Hydroxymethylbilane => Uroporphyrinogen III. Hydroxymethylbilane <=> Uroporphyrinogen III + H2O (R03165, EC 4.2.1.75). Catalysed by uroporphyrinogen-III synthase: FTL_0654.
Step 7: Uroporphyrinogen III => Coproporphyrinogen III. Uroporphyrinogen III <=> Coproporphyrinogen III + 4 CO2 (R03197, EC 4.1.1.37). Catalysed by uroporphyrinogen decarboxylase: FTL_1812.
Step 8: Coproporphyrinogen III => Protoporphyrinogen IX. Coproporphyrinogen III + Oxygen <=> Protoporphyrinogen IX + 2 CO2 + 2 H2O (R03220, EC 1.3.3.3). Catalysed by coproporphyrinogen III oxidase: FTL_1022.
Step 9: Protoporphyrinogen IX => Protoporphyrin. Reaction R03222 or R09489 or R12605. No gene is listed for this step.
Step 10: Protoporphyrin => Heme. Protoporphyrin + Fe2+ <=> Heme + 2 H+ (R00310, EC 4.98.1.1). Catalysed by protoporphyrin/coproporphyrin ferrochelatase: FTL_0821.

Further reactions:
  Coproporphyrin III => Fe-coproporphyrin III. Fe-coproporphyrin III + 2 H+ <=> Coproporphyrin III + Fe2+ (R11329, EC 4.99.1.9). Catalysed by protoporphyrin/coproporphyrin ferrochelatase: FTL_0821.
  Uroporphyrinogen I => Coproporphyrinogen I. Uroporphyrinogen I <=> Coproporphyrinogen I + 4 CO2 (R04972, EC 4.1.1.37). Catalysed by uroporphyrinogen decarboxylase: FTL_1812.
  Fe2+ => Fe3+. Oxygen + 4 Fe2+ + 4 H+ <=> 4 Fe3+ + 2 H2O (R00078, EC 1.16.3.1). Catalysed by bacterioferritin: FTL_0617.
  Heme => Heme O. Heme + H2O + trans,trans-Farnesyl diphosphate <=> Heme O + Diphosphate (R07411, EC 2.5.1.141). Catalysed by heme o synthase: FTL_0195.

Name of this pathway: Porphyrin metabolism - Francisella tularensis subsp. holarctica LVS
KEGG pathway ftl00860
Class: Metabolism > Metabolism of cofactors and vitamins
